One subsystem of 1916225.0 (lanl/friendlyNets), a genome-scale metabolic model of Candidatus Gastranaerophilales bacterium HUM_12: 13 reactions and 7 genes.
The model file names no subsystems; reactions are grouped by the subsystem or pathway that their identifiers have in BiGG, VMH, KEGG or MetaCyc, so a group may be only a fragment of its pathway.

1. ATP:pantothenate 4'-phosphotransferase, EC 2.7.1.33
   PAN + ATP -> ADP + H+ + 4-phosphopantothenate  (cytosol)
   Genes: DAB04064.1

2. (R)-4'-Phosphopantothenate:L-cysteine ligase, EC 6.3.2.5
   CTP + L-Cysteine + 4-phosphopantothenate -> CMP + (R)-4'-Phosphopantothenoyl-L-cysteine + PPi + 2 H+  (cytosol)
   Genes: DAB04298.1

3. N-[(R)-4'-Phosphopantothenoyl]-L-cysteine carboxy-lyase, EC 4.1.1.36
   H+ + (R)-4'-Phosphopantothenoyl-L-cysteine -> CO2 + Phosphopantetheine  (cytosol)
   Genes: DAB04298.1

4. ATP:pantetheine-4'-phosphate adenylyltransferase, EC 2.7.7.3
   Phosphopantetheine + ATP -> Dephospho-CoA + PPi  (cytosol)
   Genes: DAB03881.1

5. ATP:dephospho-CoA 3'-phosphotransferase, EC 2.7.1.24
   ATP + Dephospho-CoA -> ADP + CoA + H+  (cytosol)

6. (R)-4'-Phosphopantothenate:L-cysteine ligase, EC 6.3.2.5, 6.3.2.51
   ATP + L-Cysteine + 4-phosphopantothenate -> PPi + AMP + 2 H+ + (R)-4'-Phosphopantothenoyl-L-cysteine  (cytosol)
   Genes: DAB04298.1

7. ATP:pantothenate 4'-phosphotransferase, EC 2.7.1.33
   N-Pantothenoylcysteine + ATP -> ADP + H+ + (R)-4'-Phosphopantothenoyl-L-cysteine  (cytosol)
   Genes: DAB04064.1

8. (R)-Pantoate:NADP+ 2-oxidoreductase, EC 1.1.1.169
   Pantoate + NADP <-> 2-Dehydropantoate + NADPH + H+  (cytosol)
   Genes: DAB04033.1

9. 5,10-Methylenetetrahydrofolate:3-methyl-2-oxobutanoate hydroxymethyltransferase, EC 2.1.2.11
   H2O + 3-Methyl-2-oxobutanoate + 5-10-Methylenetetrahydrofolate <-> Tetrahydrofolate + 2-Dehydropantoate  (cytosol)
   Genes: DAB03767.1

10. ATP:pantothenate 4'-phosphotransferase, EC 2.7.1.33, 2.7.1.34
   Pantetheine + ATP -> ADP + H+ + Phosphopantetheine  (cytosol)
   Genes: DAB04064.1

11. 2,3-Dihydroxy-3-methylbutanoate:NADP+ oxidoreductase (isomerizing), EC 1.1.1.86
   ALCTT + NADPH + H+ <-> NADP + 2,3-Dihydroxy-isovalerate  (cytosol)
   Genes: DAB03758.1

12. 2,3-Dihydroxy-3-methylbutanoate hydro-lyase, EC 4.2.1.9
   2,3-Dihydroxy-isovalerate -> 3-Methyl-2-oxobutanoate + H2O  (cytosol)
   Genes: DAB01524.1

13. CoA:apo-[acyl-carrier-protein] pantetheinephosphotransferase, EC 2.7.8.-, 2.7.8.7
   CoA + apo-ACP -> Adenosine 3-5-bisphosphate + ACP  (cytosol)

Genes: DAB04298.1, DAB01524.1, DAB03881.1, DAB04064.1, DAB04033.1, DAB03767.1, DAB03758.1

Subsystem: Pantothenate and CoA biosynthesis